Transport reactions in an organism that the file does not name (part 16 of 34)
Subsystem of ecMouseGEM (ecModels, model), a genome-scale metabolic model of an organism that the file does not name. It holds 8332 reactions and 580 genes.

- arginine [lysosome] → arginine [cytosol]. MA-R05048, encoded by Slc36a1.
- asparagine [lysosome] → asparagine [cytosol]. MA-R05049, encoded by Slc36a1.
- aspartate [lysosome] → aspartate [cytosol]. MA-R05050, encoded by Slc36a1.
- cysteine [lysosome] → cysteine [cytosol]. MA-R05051, encoded by Slc36a1.
- glutamine [lysosome] → glutamine [cytosol]. MA-R05052, encoded by Slc36a1.
- histidine [lysosome] → histidine [cytosol]. MA-R05054, encoded by Slc36a1.
- leucine [lysosome] → leucine [cytosol]. MA-R05055, encoded by Slc36a1.
- lysine [lysosome] → lysine [cytosol]. MA-R05056, encoded by Slc36a1.
- methionine [lysosome] → methionine [cytosol]. MA-R05057, encoded by Slc36a1.
- phenylalanine [lysosome] → phenylalanine [cytosol]. MA-R05058, encoded by Slc36a1.
- serine [lysosome] → serine [cytosol]. MA-R05060, encoded by Slc36a1.
- tryptophan [lysosome] → tryptophan [cytosol]. MA-R05061, encoded by Slc36a1.
- tyrosine [lysosome] → tyrosine [cytosol]. MA-R05062, encoded by Oca2 or Slc36a1.
- valine [lysosome] → valine [cytosol]. MA-R05063, encoded by Slc36a1.
- isoleucine [lysosome] → isoleucine [cytosol]. MA-R05065, encoded by Slc36a1.
- threonine [lysosome] → threonine [cytosol]. MA-R05066, encoded by Slc36a1.
- glutamate [lysosome] → glutamate [cytosol]. MA-R05067, encoded by Slc36a1.
- GM2A [cytosol] → GM2A [lysosome]. MA-R05226, no gene assigned.
- D-xylose [lysosome] → D-xylose [cytosol]. MA-R07252, no gene assigned.
- D-xylose [cytosol] → D-xylose [extracellular]. MA-R08867, encoded by Slc2a3.
- D-xylose [extracellular] → D-xylose [cytosol]. (reversible), encoded by Slc2a3.
- mannose [lysosome] → mannose [cytosol]. MA-R07430, no gene assigned.
- mannose [cytosol] → mannose [extracellular]. MA-R04973, encoded by Slc2a1 or Slc2a2 or Slc2a3.
- mannose [extracellular] + Na+ [extracellular] → mannose [cytosol] + Na+ [cytosol]. MA-R04975, encoded by Slc5a9.
- mannose [extracellular] → mannose [cytosol]. (reversible), encoded by Slc2a1 or Slc2a2 or Slc2a3.
- AMP [cytosol] → AMP [lysosome]. MA-R07711, no gene assigned.
- CMP [cytosol] → CMP [lysosome]. MA-R07720, no gene assigned.
- CoA [cytosol] → CoA [lysosome]. MA-R07730, no gene assigned.
- H2O2 [cytosol] → H2O2 [lysosome]. MA-R07762, no gene assigned.
- ATP [cytosol] + 3 H+ [cytosol] + H2O [cytosol] → ADP [cytosol] + 4 H+ [lysosome] + Pi [cytosol]. MA-R07799, encoded by Atp6ap1 or Atp6v0a1 or Atp6v0a2 or Atp6v0a4 or Atp6v0b or Atp6v0c or Atp6v0d1 or Atp6v0d2 or Atp6v1h or Tcirg1.
- de-Fuc form of PA6 [extracellular] → de-Fuc form of PA6 [lysosome]. MA-R07907, no gene assigned.
- pentaglutamyl-folate(DHF) [cytosol] → pentaglutamyl-folate(DHF) [lysosome]. MA-R08118, no gene assigned.
- N-acetylgalactosamine [lysosome] → N-acetylgalactosamine [cytosol]. MA-R08370, no gene assigned.
- N-acetylgalactosamine [cytosol] → N-acetylgalactosamine [Golgi apparatus]. MA-R08193, no gene assigned.
- N-acetylgalactosamine [Golgi apparatus] → N-acetylgalactosamine [cytosol]. (reversible), no gene assigned.
- N-acetylgalactosamine [cytosol] → N-acetylgalactosamine [extracellular]. N-Acetylgalactosamine Export, no gene assigned.
- galactose [lysosome] → galactose [cytosol]. MA-R08765, no gene assigned.
- galactose [cytosol] → galactose [extracellular]. MA-R04858, encoded by Slc2a1 or Slc2a10 or Slc2a2 or Slc2a3 or Slc2a8.
- galactose [extracellular] + Na+ [extracellular] → galactose [cytosol] + Na+ [cytosol]. MA-R08876, encoded by Slc5a9.
- galactose [cytosol] + 2 H+ [cytosol] → galactose [extracellular] + 2 H+ [extracellular]. D-Galactose Transport via Proton Symport (reversible) (EC 2.4.1.92), encoded by Slc5a1.
- galactose [extracellular] + 2 Na+ [extracellular] → galactose [cytosol] + 2 Na+ [cytosol]. MA-R08877, encoded by Slc5a1.
- ATP [cytosol] + galactose [extracellular] + H2O [cytosol] + 2 Na+ [extracellular] → ADP [cytosol] + galactose [cytosol] + H+ [cytosol] + 2 Na+ [cytosol] + Pi [cytosol]. Transport of D-Galactose from Extracellular Space to Cytosol of Mucosal Cells in Small Intestine, encoded by Slc5a1.
- galactose [extracellular] + 2 H+ [extracellular] → galactose [cytosol] + 2 H+ [cytosol]. D-Galactose Transport via Proton Symport (EC 2.4.1.92), encoded by Slc5a1.
- galactose [extracellular] → galactose [cytosol]. (reversible), encoded by Slc2a1 or Slc2a10 or Slc2a2 or Slc2a3 or Slc2a8.
- UDP [cytosol] → UDP [lysosome]. MA-R08858, no gene assigned.
- 6-deoxy-L-galactose [lysosome] → 6-deoxy-L-galactose [cytosol]. MA-R08875, no gene assigned.
- glucose [lysosome] → glucose [cytosol]. MA-R08885, no gene assigned.
- glucose [cytosol] → glucose [extracellular]. MA-R05029, encoded by Slc2a1 or Slc2a10 or Slc2a12 or Slc2a2 or Slc2a3 or Slc2a4 or Slc2a5 or Slc2a6 or Slc2a7 or Slc2a8 or Slc2a9 or Slc5a2.
- glucose [extracellular] + Na+ [extracellular] → glucose [cytosol] + Na+ [cytosol]. MA-R05450, encoded by Slc5a10 or Slc5a11 or Slc5a12 or Slc5a2 or Slc5a9.
- glucose [cytosol] → glucose [Golgi apparatus]. MA-R07675, encoded by Slc2a1.
- glucose [Golgi apparatus] → glucose [cytosol]. (reversible), encoded by Slc2a1.
- glucose [cytosol] → glucose [endoplasmic reticulum]. MA-R05027, encoded by Slc2a1.
- glucose [endoplasmic reticulum] → glucose [extracellular]. Glucose Transport via Membrane Vesicle (EC 3.2.1.31), no gene assigned.
- glucose [extracellular] + 2 Na+ [extracellular] → glucose [cytosol] + 2 Na+ [cytosol]. MA-R08884, encoded by Slc5a1.
- glucose [cytosol] + 2 H+ [cytosol] → glucose [extracellular] + 2 H+ [extracellular]. Transport of D-Glucose  via Proton Symport (reversible) (EC 3.2.1.50), encoded by Slc5a1.
- glucose [extracellular] + 2 H+ [extracellular] → glucose [cytosol] + 2 H+ [cytosol]. Transport of D-Glucose  via Proton Symport (EC 3.2.1.50), encoded by Slc5a1.
- ATP [cytosol] + glucose [extracellular] + H2O [cytosol] + 2 Na+ [extracellular] → ADP [cytosol] + glucose [cytosol] + H+ [cytosol] + 2 Na+ [cytosol] + Pi [cytosol]. Transport of D-Glucose from Extracellular Space to Cytosol of Mucosal Cells in Small Intestine, encoded by Slc5a1.
- glucose [extracellular] → glucose [cytosol]. (reversible), encoded by Slc2a1 or Slc2a10 or Slc2a12 or Slc2a2 or Slc2a3 or Slc2a4 or Slc2a5 or Slc2a6 or Slc2a7 or Slc2a8 or Slc2a9 or Slc5a2.
- glucose [endoplasmic reticulum] → glucose [cytosol]. (reversible), encoded by Slc2a1.
- fatty acid pool [lysosome] → fatty acid pool [cytosol]. MA-R09672, no gene assigned.
- fatty acid pool [cytosol] → fatty acid pool [extracellular]. MA-R08720, no gene assigned.
- fatty acid pool [cytosol] → fatty acid pool [peroxisome]. fatty acid pool transport (Cytosol to Peroxisome), no gene assigned.
- fatty acid pool [peroxisome] → fatty acid pool [cytosol]. fatty acid pool transport (Cytosol to Peroxisome) (reversible), no gene assigned.
- CDP-diacylglycerol-LD-PI pool [lysosome] → CDP-diacylglycerol-LD-PI pool [endoplasmic reticulum]. MA-R00612, no gene assigned.
- TAG-LD pool [lysosome] → TAG-LD pool [endoplasmic reticulum]. MA-R05248, no gene assigned.
- TAG-LD pool → pmet_MA-R00664_REV in the endoplasmic reticulum. (reversible) (arm), encoded by Dagla or Daglb.
- 1.1906e-07 prot_Q6WQJ1 [cytosol] + pmet_MA-R00664_REV [endoplasmic reticulum] → TAG-LD pool [cytosol]. (reversible) (No1), encoded by Dagla.
- TAG-LD pool → pmet_MA-R00664 in the cytosol. (arm), encoded by Dagla or Daglb.
- 1.1906e-07 prot_Q6WQJ1 [cytosol] + pmet_MA-R00664 [cytosol] → TAG-LD pool [endoplasmic reticulum]. (No1), encoded by Dagla.
- 6.4107e-08 prot_Q91WC9 [cytosol] + pmet_MA-R00664 [cytosol] → TAG-LD pool [endoplasmic reticulum]. (No2), encoded by Daglb.
- 6.4107e-08 prot_Q91WC9 [cytosol] + pmet_MA-R00664_REV [endoplasmic reticulum] → TAG-LD pool [cytosol]. (reversible) (No2), encoded by Daglb.
- PI pool [lysosome] → PI pool [endoplasmic reticulum]. MA-R05250, no gene assigned.
- PI pool [endoplasmic reticulum] → PI pool [cytosol]. (reversible), no gene assigned.
- PI pool [cytosol] → PI pool [nucleus]. MA-R08828, no gene assigned.
- PI pool [nucleus] → PI pool [cytosol]. (reversible), no gene assigned.
- PI pool [cytosol] → PI pool [Golgi apparatus]. MA-R06577, no gene assigned.
- PI pool [Golgi apparatus] → PI pool [cytosol]. (reversible), no gene assigned.
- PI pool [cytosol] → PI pool [endoplasmic reticulum]. MA-R00467, no gene assigned.
- PI pool [cytosol] → PI pool [extracellular]. Transport of 1-Phosphatidyl-1D-Myo-Inositol, no gene assigned.
- PI pool [extracellular] → PI pool [cytosol]. Transport of 1-Phosphatidyl-1D-Myo-Inositol, Vescicular (EC 3.6.3.44, 3.6.3.1), no gene assigned.
- PC-LD pool [lysosome] → PC-LD pool [endoplasmic reticulum]. MA-R05251, no gene assigned.
- PC-LD pool [endoplasmic reticulum] → PC-LD pool [cytosol]. (reversible), encoded by Pctp.
- PC-LD pool [cytosol] → PC-LD pool [Golgi apparatus]. MA-R00734, no gene assigned.
- PC-LD pool [Golgi apparatus] → PC-LD pool [cytosol]. (reversible), no gene assigned.
- PC-LD pool [cytosol] → PC-LD pool [endoplasmic reticulum]. MA-R00461, encoded by Pctp.
- PC-LD pool [cytosol] → PC-LD pool [extracellular]. Transport of Phosphatidylcholine, no gene assigned.
- PC-LD pool [cytosol] → PC-LD pool [nucleus]. Phosphatidylcholine Scramblase, no gene assigned.
- PC-LD pool [nucleus] → PC-LD pool [cytosol]. Phosphatidylcholine Scramblase (reversible), no gene assigned.
- ATP + H2O + PC-LD pool → pmet_MA-R00476 in the cytosol. (arm), encoded by Abca1 or Abcb4.
- 5.2214e-06 prot_P41233 [cytosol] + pmet_MA-R00476 [cytosol] → ADP [cytosol] + H+ [cytosol] + PC-LD pool [extracellular] + Pi [cytosol]. (No1), encoded by Abca1.
- 5.2214e-06 prot_P21440 [cytosol] + pmet_MA-R00476 [cytosol] → ADP [cytosol] + H+ [cytosol] + PC-LD pool [extracellular] + Pi [cytosol]. (No2), encoded by Abcb4.
- PE-LD pool [lysosome] → PE-LD pool [endoplasmic reticulum]. MA-R05252, no gene assigned.
- PE-LD pool [endoplasmic reticulum] → PE-LD pool [cytosol]. (reversible), no gene assigned.
- ATP [cytosol] + H2O [cytosol] + PE-LD pool [cytosol] → ADP [cytosol] + H+ [cytosol] + PE-LD pool [extracellular] + Pi [cytosol]. MA-R00469, no gene assigned.
- PE-LD pool [extracellular] → PE-LD pool [cytosol]. Phosphatidylethanolamine Transport (EC 2.3.1.12), no gene assigned.
- PE-LD pool [cytosol] → PE-LD pool [mitochondria]. MA-R08528, no gene assigned.
- PE-LD pool [mitochondria] → PE-LD pool [cytosol]. (reversible), no gene assigned.
- PE-LD pool [cytosol] → PE-LD pool [Golgi apparatus]. MA-R08527, no gene assigned.
- PE-LD pool [Golgi apparatus] → PE-LD pool [cytosol]. (reversible), no gene assigned.
- PE-LD pool [cytosol] → PE-LD pool [endoplasmic reticulum]. MA-R00464, no gene assigned.
- 2 PE-LD pool [endoplasmic reticulum] → 2 PE-LD pool [cytosol]. Transport of Lysophosphatidylethanolamine (reversible), encoded by Fabp1.
- 2 PE-LD pool [cytosol] → 2 PE-LD pool [endoplasmic reticulum]. Transport of Lysophosphatidylethanolamine, encoded by Fabp1.
- PE-LD pool [cytosol] → PE-LD pool [extracellular]. Phosphatidylethanolamine Transport (reversible) (EC 2.3.1.12), no gene assigned.
- ATP [cytosol] + H2O [cytosol] + PE-LD pool [extracellular] → pmet_MA-R01594 [cytosol]. Phosphatidylethanolamine Flippase (arm), encoded by Abcb4 or Atp10a or Atp8a1.
- 5.2214e-06 prot_P21440 + pmet_MA-R01594 → ADP + H+ + PE-LD pool + Pi in the cytosol. Phosphatidylethanolamine Flippase (No1), encoded by Abcb4.
- ATP + H2O + PE-LD pool → pmet_MA-R01596 in the cytosol. Phosphatidylethanolamine Flippase (arm), encoded by Atp10a or Atp8a1.
- 5.2214e-06 prot_O54827 [cytosol] + pmet_MA-R01596 [cytosol] → ADP [cytosol] + H+ [cytosol] + PE-LD pool [mitochondria] + Pi [cytosol]. Phosphatidylethanolamine Flippase (No1), encoded by Atp10a.
- 5.2214e-06 prot_P70704 [cytosol] + pmet_MA-R01596 [cytosol] → ADP [cytosol] + H+ [cytosol] + PE-LD pool [mitochondria] + Pi [cytosol]. Phosphatidylethanolamine Flippase (No2), encoded by Atp8a1.
- 5.2214e-06 prot_O54827 + pmet_MA-R01594 → ADP + H+ + PE-LD pool + Pi in the cytosol. Phosphatidylethanolamine Flippase (No2), encoded by Atp10a.
- pmet_MA-R01594 + 5.2214e-06 prot_P70704 → ADP + H+ + PE-LD pool + Pi in the cytosol. Phosphatidylethanolamine Flippase (No3), encoded by Atp8a1.
- PS-LD pool [lysosome] → PS-LD pool [endoplasmic reticulum]. MA-R05253, no gene assigned.
- PS-LD pool [endoplasmic reticulum] → PS-LD pool [cytosol]. (reversible), no gene assigned.
- PS-LD pool [cytosol] → PS-LD pool [endoplasmic reticulum]. MA-R00466, no gene assigned.
- PS-LD pool [cytosol] → PS-LD pool [Golgi apparatus]. Phosphatidylserine Scramblase, no gene assigned.
- PS-LD pool [Golgi apparatus] → PS-LD pool [cytosol]. Phosphatidylserine Scramblase (reversible), no gene assigned.
- PS-LD pool [cytosol] → PS-LD pool [extracellular]. Transport of Phosphatidylserine (reversible) (EC 2.7.8.8), no gene assigned.
- PS-LD pool [extracellular] → PS-LD pool [cytosol]. Transport of Phosphatidylserine (EC 2.7.8.8), no gene assigned.
- ATP + H2O + PS-LD pool → pmet_MA-R01664 in the cytosol. Phosphatidylserine Flippase (arm), encoded by Atp10a or Atp8a1.
- 5.2214e-06 prot_O54827 [cytosol] + pmet_MA-R01664 [cytosol] → ADP [cytosol] + H+ [cytosol] + Pi [cytosol] + PS-LD pool [mitochondria]. Phosphatidylserine Flippase (No1), encoded by Atp10a.
- 5.2214e-06 prot_P70704 [cytosol] + pmet_MA-R01664 [cytosol] → ADP [cytosol] + H+ [cytosol] + Pi [cytosol] + PS-LD pool [mitochondria]. Phosphatidylserine Flippase (No2), encoded by Atp8a1.
- ATP [cytosol] + H2O [cytosol] + PS-LD pool [cytosol] + 5.2214e-06 prot_P41233 [cytosol] → ADP [cytosol] + H+ [cytosol] + Pi [cytosol] + PS-LD pool [extracellular]. Phosphatidylserine Transport by ABCa1 (No1), encoded by Abca1.
- ATP [cytosol] + H2O [cytosol] + PS-LD pool [extracellular] → pmet_MA-R01661 [cytosol]. Phosphatidylserine Flippase (arm), encoded by Atp10a or Atp8a1.
- 5.2214e-06 prot_O54827 + pmet_MA-R01661 → ADP + H+ + Pi + PS-LD pool in the cytosol. Phosphatidylserine Flippase (No1), encoded by Atp10a.
- 5.2214e-06 prot_P70704 + pmet_MA-R01661 → ADP + H+ + Pi + PS-LD pool in the cytosol. Phosphatidylserine Flippase (No2), encoded by Atp8a1.
- 2-lysolecithin pool [lysosome] → 2-lysolecithin pool [endoplasmic reticulum]. MA-R05255, no gene assigned.
- 2-lysolecithin pool [endoplasmic reticulum] → 2-lysolecithin pool [cytosol]. (reversible), no gene assigned.
- 2-lysolecithin pool [cytosol] → 2-lysolecithin pool [endoplasmic reticulum]. MA-R00462, no gene assigned.
- 2-lysolecithin pool [cytosol] → 2-lysolecithin pool [extracellular]. Lysophosphatidylcholine Transport (reversible), no gene assigned.
- 2-lysolecithin pool [extracellular] → 2-lysolecithin pool [cytosol]. Lysophosphatidylcholine Transport, no gene assigned.
- (10Z)-heptadecenoic acid [lysosome] → (10Z)-heptadecenoic acid [cytosol]. MA-R09738, no gene assigned.
- (11Z,14Z)-eicosadienoic acid [lysosome] → (11Z,14Z)-eicosadienoic acid [cytosol]. MA-R09739, no gene assigned.
- (11Z,14Z,17Z)-eicosatrienoic acid [lysosome] → (11Z,14Z,17Z)-eicosatrienoic acid [cytosol]. MA-R09740, no gene assigned.
- (13Z)-eicosenoic acid [lysosome] → (13Z)-eicosenoic acid [cytosol]. MA-R09741, no gene assigned.
- (13Z)-octadecenoic acid [lysosome] → (13Z)-octadecenoic acid [cytosol]. MA-R09742, no gene assigned.
- (13Z,16Z)-docosadienoic acid [lysosome] → (13Z,16Z)-docosadienoic acid [cytosol]. MA-R09743, no gene assigned.
- (4Z,7Z,10Z,13Z,16Z)-DPA [lysosome] → (4Z,7Z,10Z,13Z,16Z)-DPA [cytosol]. MA-R09744, no gene assigned.
- (6Z,9Z)-octadecadienoic acid [lysosome] → (6Z,9Z)-octadecadienoic acid [cytosol]. MA-R09745, no gene assigned.
- (6Z,9Z,12Z,15Z,18Z)-TPA [lysosome] → (6Z,9Z,12Z,15Z,18Z)-TPA [cytosol]. MA-R09746, no gene assigned.
- (6Z,9Z,12Z,15Z,18Z,21Z)-THA [lysosome] → (6Z,9Z,12Z,15Z,18Z,21Z)-THA [cytosol]. MA-R09747, no gene assigned.
- (7Z)-octadecenoic acid [lysosome] → (7Z)-octadecenoic acid [cytosol]. MA-R09748, no gene assigned.
- (7Z)-tetradecenoic acid [lysosome] → (7Z)-tetradecenoic acid [cytosol]. MA-R09749, no gene assigned.
- (9E)-tetradecenoic acid [lysosome] → (9E)-tetradecenoic acid [cytosol]. MA-R09750, no gene assigned.
- (9Z,12Z,15Z,18Z)-TTA [lysosome] → (9Z,12Z,15Z,18Z)-TTA [cytosol]. MA-R09751, no gene assigned.
- (9Z,12Z,15Z,18Z,21Z)-TPA [lysosome] → (9Z,12Z,15Z,18Z,21Z)-TPA [cytosol]. MA-R09752, no gene assigned.
- 10,13,16,19-docosatetraenoic acid [lysosome] → 10,13,16,19-docosatetraenoic acid [cytosol]. MA-R09753, no gene assigned.
- 10,13,16-docosatriynoic acid [lysosome] → 10,13,16-docosatriynoic acid [cytosol]. MA-R09754, no gene assigned.
- 12,15,18,21-tetracosatetraenoic acid [lysosome] → 12,15,18,21-tetracosatetraenoic acid [cytosol]. MA-R09755, no gene assigned.
- 13,16,19-docosatrienoic acid [lysosome] → 13,16,19-docosatrienoic acid [cytosol]. MA-R09756, no gene assigned.
- 7-palmitoleic acid [lysosome] → 7-palmitoleic acid [cytosol]. MA-R09757, no gene assigned.
- 8,11-eicosadienoic acid [lysosome] → 8,11-eicosadienoic acid [cytosol]. MA-R09758, no gene assigned.
- 9-eicosenoic acid [lysosome] → 9-eicosenoic acid [cytosol]. MA-R09759, no gene assigned.
- 9-heptadecylenic acid [lysosome] → 9-heptadecylenic acid [cytosol]. MA-R09760, no gene assigned.
- adrenic acid [lysosome] → adrenic acid [cytosol]. MA-R09761, no gene assigned.
- arachidonate [lysosome] → arachidonate [cytosol]. MA-R09762, no gene assigned.
- behenic acid [lysosome] → behenic acid [cytosol]. MA-R09763, no gene assigned.
- ATP [cytosol] + behenic acid [cytosol] + H2O [cytosol] + 5.2214e-06 prot_P41233 [cytosol] → ADP [cytosol] + behenic acid [extracellular] + H+ [cytosol] + Pi [cytosol]. (No1), encoded by Abca1.
- behenic acid → pmet_MA-R00312 in the extracellular. (arm), encoded by Cd36 or Fabp1 or Fabp12 or Fabp2 or Fabp3 or Fabp4 or Fabp5 or Fabp6 or Fabp7 or Fabp9 or Slc27a1 or Slc27a3 or Slc27a4 or Slc27a6.
- 4.6296e-05 prot_Q08857 [cytosol] + pmet_MA-R00312 [extracellular] → behenic acid [cytosol]. (No1), encoded by Cd36.
- 4.6296e-05 prot_P12710 [cytosol] + pmet_MA-R00312 [extracellular] → behenic acid [cytosol]. (No2), encoded by Fabp1.
- 4.6296e-05 prot_Q9DAK4 [cytosol] + pmet_MA-R00312 [extracellular] → behenic acid [cytosol]. (No3), encoded by Fabp12.
- 4.6296e-05 prot_P55050 [cytosol] + pmet_MA-R00312 [extracellular] → behenic acid [cytosol]. (No4), encoded by Fabp2.
- 4.6296e-05 prot_P11404 [cytosol] + pmet_MA-R00312 [extracellular] → behenic acid [cytosol]. (No5), encoded by Fabp3.
- 4.6296e-05 prot_P04117 [cytosol] + pmet_MA-R00312 [extracellular] → behenic acid [cytosol]. (No6), encoded by Fabp4.
- 4.6296e-05 prot_Q05816 [cytosol] + pmet_MA-R00312 [extracellular] → behenic acid [cytosol]. (No7), encoded by Fabp5.
- 4.6296e-05 prot_P51162 [cytosol] + pmet_MA-R00312 [extracellular] → behenic acid [cytosol]. (No8), encoded by Fabp6.
- 4.6296e-05 prot_P51880 [cytosol] + pmet_MA-R00312 [extracellular] → behenic acid [cytosol]. (No9), encoded by Fabp7.
- 4.6296e-05 prot_O08716 [cytosol] + pmet_MA-R00312 [extracellular] → behenic acid [cytosol]. (No10), encoded by Fabp9.
- 4.6296e-05 prot_Q60714 [cytosol] + pmet_MA-R00312 [extracellular] → behenic acid [cytosol]. (No11), encoded by Slc27a1.
- 4.6296e-05 prot_O88561 [cytosol] + pmet_MA-R00312 [extracellular] → behenic acid [cytosol]. (No12), encoded by Slc27a3.
- 4.6296e-05 prot_Q91VE0 [cytosol] + pmet_MA-R00312 [extracellular] → behenic acid [cytosol]. (No13), encoded by Slc27a4.
- 4.6296e-05 prot_E9Q9W4 [cytosol] + pmet_MA-R00312 [extracellular] → behenic acid [cytosol]. (No14), encoded by Slc27a6.
- cerotic acid [lysosome] → cerotic acid [cytosol]. MA-R09764, no gene assigned.
- ATP [cytosol] + cerotic acid [cytosol] + H2O [cytosol] + 5.2214e-06 prot_P41233 [cytosol] → ADP [cytosol] + cerotic acid [extracellular] + H+ [cytosol] + Pi [cytosol]. (No1), encoded by Abca1.
- cerotic acid → pmet_MA-R00340 in the extracellular. (arm), encoded by Cd36 or Fabp1 or Fabp12 or Fabp2 or Fabp3 or Fabp4 or Fabp5 or Fabp6 or Fabp7 or Fabp9 or Slc27a1 or Slc27a3 or Slc27a4 or Slc27a6.
- 4.6296e-05 prot_Q08857 [cytosol] + pmet_MA-R00340 [extracellular] → cerotic acid [cytosol]. (No1), encoded by Cd36.
- 4.6296e-05 prot_P12710 [cytosol] + pmet_MA-R00340 [extracellular] → cerotic acid [cytosol]. (No2), encoded by Fabp1.
- 4.6296e-05 prot_Q9DAK4 [cytosol] + pmet_MA-R00340 [extracellular] → cerotic acid [cytosol]. (No3), encoded by Fabp12.
- 4.6296e-05 prot_P55050 [cytosol] + pmet_MA-R00340 [extracellular] → cerotic acid [cytosol]. (No4), encoded by Fabp2.
- 4.6296e-05 prot_P11404 [cytosol] + pmet_MA-R00340 [extracellular] → cerotic acid [cytosol]. (No5), encoded by Fabp3.
- 4.6296e-05 prot_P04117 [cytosol] + pmet_MA-R00340 [extracellular] → cerotic acid [cytosol]. (No6), encoded by Fabp4.
- 4.6296e-05 prot_Q05816 [cytosol] + pmet_MA-R00340 [extracellular] → cerotic acid [cytosol]. (No7), encoded by Fabp5.
- 4.6296e-05 prot_P51162 [cytosol] + pmet_MA-R00340 [extracellular] → cerotic acid [cytosol]. (No8), encoded by Fabp6.
- 4.6296e-05 prot_P51880 [cytosol] + pmet_MA-R00340 [extracellular] → cerotic acid [cytosol]. (No9), encoded by Fabp7.
- 4.6296e-05 prot_O08716 [cytosol] + pmet_MA-R00340 [extracellular] → cerotic acid [cytosol]. (No10), encoded by Fabp9.
- 4.6296e-05 prot_Q60714 [cytosol] + pmet_MA-R00340 [extracellular] → cerotic acid [cytosol]. (No11), encoded by Slc27a1.
- 4.6296e-05 prot_O88561 [cytosol] + pmet_MA-R00340 [extracellular] → cerotic acid [cytosol]. (No12), encoded by Slc27a3.
- 4.6296e-05 prot_Q91VE0 [cytosol] + pmet_MA-R00340 [extracellular] → cerotic acid [cytosol]. (No13), encoded by Slc27a4.
- 4.6296e-05 prot_E9Q9W4 [cytosol] + pmet_MA-R00340 [extracellular] → cerotic acid [cytosol]. (No14), encoded by Slc27a6.
- cis-cetoleic acid [lysosome] → cis-cetoleic acid [cytosol]. MA-R09765, no gene assigned.
- ATP [cytosol] + cis-cetoleic acid [cytosol] + H2O [cytosol] + 5.2214e-06 prot_P41233 [cytosol] → ADP [cytosol] + cis-cetoleic acid [extracellular] + H+ [cytosol] + Pi [cytosol]. (No1), encoded by Abca1.
- cis-cetoleic acid → pmet_MA-R00322 in the extracellular. (arm), encoded by Cd36 or Fabp1 or Fabp12 or Fabp2 or Fabp3 or Fabp4 or Fabp5 or Fabp6 or Fabp7 or Fabp9 or Slc27a1 or Slc27a3 or Slc27a4 or Slc27a6.
- 4.6296e-05 prot_Q08857 [cytosol] + pmet_MA-R00322 [extracellular] → cis-cetoleic acid [cytosol]. (No1), encoded by Cd36.
- 4.6296e-05 prot_P12710 [cytosol] + pmet_MA-R00322 [extracellular] → cis-cetoleic acid [cytosol]. (No2), encoded by Fabp1.
- 4.6296e-05 prot_Q9DAK4 [cytosol] + pmet_MA-R00322 [extracellular] → cis-cetoleic acid [cytosol]. (No3), encoded by Fabp12.
- 4.6296e-05 prot_P55050 [cytosol] + pmet_MA-R00322 [extracellular] → cis-cetoleic acid [cytosol]. (No4), encoded by Fabp2.
- 4.6296e-05 prot_P11404 [cytosol] + pmet_MA-R00322 [extracellular] → cis-cetoleic acid [cytosol]. (No5), encoded by Fabp3.
- 4.6296e-05 prot_P04117 [cytosol] + pmet_MA-R00322 [extracellular] → cis-cetoleic acid [cytosol]. (No6), encoded by Fabp4.
- 4.6296e-05 prot_Q05816 [cytosol] + pmet_MA-R00322 [extracellular] → cis-cetoleic acid [cytosol]. (No7), encoded by Fabp5.
- 4.6296e-05 prot_P51162 [cytosol] + pmet_MA-R00322 [extracellular] → cis-cetoleic acid [cytosol]. (No8), encoded by Fabp6.
- 4.6296e-05 prot_P51880 [cytosol] + pmet_MA-R00322 [extracellular] → cis-cetoleic acid [cytosol]. (No9), encoded by Fabp7.
- 4.6296e-05 prot_O08716 [cytosol] + pmet_MA-R00322 [extracellular] → cis-cetoleic acid [cytosol]. (No10), encoded by Fabp9.
- 4.6296e-05 prot_Q60714 [cytosol] + pmet_MA-R00322 [extracellular] → cis-cetoleic acid [cytosol]. (No11), encoded by Slc27a1.
- 4.6296e-05 prot_O88561 [cytosol] + pmet_MA-R00322 [extracellular] → cis-cetoleic acid [cytosol]. (No12), encoded by Slc27a3.
- 4.6296e-05 prot_Q91VE0 [cytosol] + pmet_MA-R00322 [extracellular] → cis-cetoleic acid [cytosol]. (No13), encoded by Slc27a4.
- 4.6296e-05 prot_E9Q9W4 [cytosol] + pmet_MA-R00322 [extracellular] → cis-cetoleic acid [cytosol]. (No14), encoded by Slc27a6.
- cis-erucic acid [lysosome] → cis-erucic acid [cytosol]. MA-R09766, no gene assigned.
- ATP [cytosol] + cis-erucic acid [cytosol] + H2O [cytosol] + 5.2214e-06 prot_P41233 [cytosol] → ADP [cytosol] + cis-erucic acid [extracellular] + H+ [cytosol] + Pi [cytosol]. (No1), encoded by Abca1.
- cis-erucic acid → pmet_MA-R00318 in the extracellular. (arm), encoded by Cd36 or Fabp1 or Fabp12 or Fabp2 or Fabp3 or Fabp4 or Fabp5 or Fabp6 or Fabp7 or Fabp9 or Slc27a1 or Slc27a3 or Slc27a4 or Slc27a6.
- 4.6296e-05 prot_Q08857 [cytosol] + pmet_MA-R00318 [extracellular] → cis-erucic acid [cytosol]. (No1), encoded by Cd36.
- 4.6296e-05 prot_P12710 [cytosol] + pmet_MA-R00318 [extracellular] → cis-erucic acid [cytosol]. (No2), encoded by Fabp1.
- 4.6296e-05 prot_Q9DAK4 [cytosol] + pmet_MA-R00318 [extracellular] → cis-erucic acid [cytosol]. (No3), encoded by Fabp12.
- 4.6296e-05 prot_P55050 [cytosol] + pmet_MA-R00318 [extracellular] → cis-erucic acid [cytosol]. (No4), encoded by Fabp2.
- 4.6296e-05 prot_P11404 [cytosol] + pmet_MA-R00318 [extracellular] → cis-erucic acid [cytosol]. (No5), encoded by Fabp3.
- 4.6296e-05 prot_P04117 [cytosol] + pmet_MA-R00318 [extracellular] → cis-erucic acid [cytosol]. (No6), encoded by Fabp4.
- 4.6296e-05 prot_Q05816 [cytosol] + pmet_MA-R00318 [extracellular] → cis-erucic acid [cytosol]. (No7), encoded by Fabp5.
- 4.6296e-05 prot_P51162 [cytosol] + pmet_MA-R00318 [extracellular] → cis-erucic acid [cytosol]. (No8), encoded by Fabp6.
- 4.6296e-05 prot_P51880 [cytosol] + pmet_MA-R00318 [extracellular] → cis-erucic acid [cytosol]. (No9), encoded by Fabp7.
- 4.6296e-05 prot_O08716 [cytosol] + pmet_MA-R00318 [extracellular] → cis-erucic acid [cytosol]. (No10), encoded by Fabp9.
- 4.6296e-05 prot_Q60714 [cytosol] + pmet_MA-R00318 [extracellular] → cis-erucic acid [cytosol]. (No11), encoded by Slc27a1.
- 4.6296e-05 prot_O88561 [cytosol] + pmet_MA-R00318 [extracellular] → cis-erucic acid [cytosol]. (No12), encoded by Slc27a3.
- 4.6296e-05 prot_Q91VE0 [cytosol] + pmet_MA-R00318 [extracellular] → cis-erucic acid [cytosol]. (No13), encoded by Slc27a4.
- 4.6296e-05 prot_E9Q9W4 [cytosol] + pmet_MA-R00318 [extracellular] → cis-erucic acid [cytosol]. (No14), encoded by Slc27a6.
- cis-gondoic acid [lysosome] → cis-gondoic acid [cytosol]. MA-R09767, no gene assigned.
- ATP [cytosol] + cis-gondoic acid [cytosol] + H2O [cytosol] + 5.2214e-06 prot_P41233 [cytosol] → ADP [cytosol] + cis-gondoic acid [extracellular] + H+ [cytosol] + Pi [cytosol]. (No1), encoded by Abca1.
- cis-gondoic acid → pmet_MA-R00292 in the extracellular. (arm), encoded by Cd36 or Fabp1 or Fabp12 or Fabp2 or Fabp3 or Fabp4 or Fabp5 or Fabp6 or Fabp7 or Fabp9 or Slc27a1 or Slc27a3 or Slc27a4 or Slc27a6.
- 4.6296e-05 prot_Q08857 [cytosol] + pmet_MA-R00292 [extracellular] → cis-gondoic acid [cytosol]. (No1), encoded by Cd36.
- 4.6296e-05 prot_P12710 [cytosol] + pmet_MA-R00292 [extracellular] → cis-gondoic acid [cytosol]. (No2), encoded by Fabp1.
- 4.6296e-05 prot_Q9DAK4 [cytosol] + pmet_MA-R00292 [extracellular] → cis-gondoic acid [cytosol]. (No3), encoded by Fabp12.
- 4.6296e-05 prot_P55050 [cytosol] + pmet_MA-R00292 [extracellular] → cis-gondoic acid [cytosol]. (No4), encoded by Fabp2.
- 4.6296e-05 prot_P11404 [cytosol] + pmet_MA-R00292 [extracellular] → cis-gondoic acid [cytosol]. (No5), encoded by Fabp3.
- 4.6296e-05 prot_P04117 [cytosol] + pmet_MA-R00292 [extracellular] → cis-gondoic acid [cytosol]. (No6), encoded by Fabp4.
- 4.6296e-05 prot_Q05816 [cytosol] + pmet_MA-R00292 [extracellular] → cis-gondoic acid [cytosol]. (No7), encoded by Fabp5.
- 4.6296e-05 prot_P51162 [cytosol] + pmet_MA-R00292 [extracellular] → cis-gondoic acid [cytosol]. (No8), encoded by Fabp6.
- 4.6296e-05 prot_P51880 [cytosol] + pmet_MA-R00292 [extracellular] → cis-gondoic acid [cytosol]. (No9), encoded by Fabp7.
- 4.6296e-05 prot_O08716 [cytosol] + pmet_MA-R00292 [extracellular] → cis-gondoic acid [cytosol]. (No10), encoded by Fabp9.
- 4.6296e-05 prot_Q60714 [cytosol] + pmet_MA-R00292 [extracellular] → cis-gondoic acid [cytosol]. (No11), encoded by Slc27a1.
- 4.6296e-05 prot_O88561 [cytosol] + pmet_MA-R00292 [extracellular] → cis-gondoic acid [cytosol]. (No12), encoded by Slc27a3.
- 4.6296e-05 prot_Q91VE0 [cytosol] + pmet_MA-R00292 [extracellular] → cis-gondoic acid [cytosol]. (No13), encoded by Slc27a4.
- 4.6296e-05 prot_E9Q9W4 [cytosol] + pmet_MA-R00292 [extracellular] → cis-gondoic acid [cytosol]. (No14), encoded by Slc27a6.
- ATP [cytosol] + cis-gondoic acid [extracellular] + H2O [cytosol] → pmet_MA-R11577 [cytosol]. Transport of 11-Cis-Eicosenoate, Active (arm), encoded by Slc27a1 or Slc27a2 or Slc27a3 or Slc27a4 or Slc27a5 or Slc27a6.
- 4.6296e-05 prot_Q60714 + pmet_MA-R11577 → ADP + cis-gondoic acid + H+ + Pi in the cytosol. Transport of 11-Cis-Eicosenoate, Active (No1), encoded by Slc27a1.
- 4.6296e-05 prot_O35488 + pmet_MA-R11577 → ADP + cis-gondoic acid + H+ + Pi in the cytosol. Transport of 11-Cis-Eicosenoate, Active (No2), encoded by Slc27a2.
- 4.6296e-05 prot_O88561 + pmet_MA-R11577 → ADP + cis-gondoic acid + H+ + Pi in the cytosol. Transport of 11-Cis-Eicosenoate, Active (No3), encoded by Slc27a3.
- 4.6296e-05 prot_Q91VE0 + pmet_MA-R11577 → ADP + cis-gondoic acid + H+ + Pi in the cytosol. Transport of 11-Cis-Eicosenoate, Active (No4), encoded by Slc27a4.
- 4.6296e-05 prot_Q4LDG0 + pmet_MA-R11577 → ADP + cis-gondoic acid + H+ + Pi in the cytosol. Transport of 11-Cis-Eicosenoate, Active (No5), encoded by Slc27a5.
- 4.6296e-05 prot_E9Q9W4 + pmet_MA-R11577 → ADP + cis-gondoic acid + H+ + Pi in the cytosol. Transport of 11-Cis-Eicosenoate, Active (No6), encoded by Slc27a6.
- cis-vaccenic acid [lysosome] → cis-vaccenic acid [cytosol]. MA-R09768, no gene assigned.
- ATP [cytosol] + cis-vaccenic acid [cytosol] + H2O [cytosol] + 5.2214e-06 prot_P41233 [cytosol] → ADP [cytosol] + cis-vaccenic acid [extracellular] + H+ [cytosol] + Pi [cytosol]. (No1), encoded by Abca1.
- cis-vaccenic acid → pmet_MA-R00258 in the extracellular. (arm), encoded by Cd36 or Fabp1 or Fabp12 or Fabp2 or Fabp3 or Fabp4 or Fabp5 or Fabp6 or Fabp7 or Fabp9 or Slc27a1 or Slc27a3 or Slc27a4 or Slc27a6.
- 4.6296e-05 prot_Q08857 [cytosol] + pmet_MA-R00258 [extracellular] → cis-vaccenic acid [cytosol]. (No1), encoded by Cd36.
- 4.6296e-05 prot_P12710 [cytosol] + pmet_MA-R00258 [extracellular] → cis-vaccenic acid [cytosol]. (No2), encoded by Fabp1.
- 4.6296e-05 prot_Q9DAK4 [cytosol] + pmet_MA-R00258 [extracellular] → cis-vaccenic acid [cytosol]. (No3), encoded by Fabp12.
- 4.6296e-05 prot_P55050 [cytosol] + pmet_MA-R00258 [extracellular] → cis-vaccenic acid [cytosol]. (No4), encoded by Fabp2.
- 4.6296e-05 prot_P11404 [cytosol] + pmet_MA-R00258 [extracellular] → cis-vaccenic acid [cytosol]. (No5), encoded by Fabp3.
- 4.6296e-05 prot_P04117 [cytosol] + pmet_MA-R00258 [extracellular] → cis-vaccenic acid [cytosol]. (No6), encoded by Fabp4.
- 4.6296e-05 prot_Q05816 [cytosol] + pmet_MA-R00258 [extracellular] → cis-vaccenic acid [cytosol]. (No7), encoded by Fabp5.
- 4.6296e-05 prot_P51162 [cytosol] + pmet_MA-R00258 [extracellular] → cis-vaccenic acid [cytosol]. (No8), encoded by Fabp6.
- 4.6296e-05 prot_P51880 [cytosol] + pmet_MA-R00258 [extracellular] → cis-vaccenic acid [cytosol]. (No9), encoded by Fabp7.
- 4.6296e-05 prot_O08716 [cytosol] + pmet_MA-R00258 [extracellular] → cis-vaccenic acid [cytosol]. (No10), encoded by Fabp9.
- 4.6296e-05 prot_Q60714 [cytosol] + pmet_MA-R00258 [extracellular] → cis-vaccenic acid [cytosol]. (No11), encoded by Slc27a1.
- 4.6296e-05 prot_O88561 [cytosol] + pmet_MA-R00258 [extracellular] → cis-vaccenic acid [cytosol]. (No12), encoded by Slc27a3.
- 4.6296e-05 prot_Q91VE0 [cytosol] + pmet_MA-R00258 [extracellular] → cis-vaccenic acid [cytosol]. (No13), encoded by Slc27a4.
- 4.6296e-05 prot_E9Q9W4 [cytosol] + pmet_MA-R00258 [extracellular] → cis-vaccenic acid [cytosol]. (No14), encoded by Slc27a6.
- DHA [lysosome] → DHA [cytosol]. MA-R09769, no gene assigned.
- ATP [cytosol] + DHA [cytosol] + H2O [cytosol] + 5.2214e-06 prot_P41233 [cytosol] → ADP [cytosol] + DHA [extracellular] + H+ [cytosol] + Pi [cytosol]. (No1), encoded by Abca1.
- DHA → pmet_MA-R00376 in the extracellular. (arm), encoded by Cd36 or Fabp1 or Fabp12 or Fabp2 or Fabp3 or Fabp4 or Fabp5 or Fabp6 or Fabp7 or Fabp9 or Slc27a1 or Slc27a3 or Slc27a4 or Slc27a6.
- 4.6296e-05 prot_Q08857 [cytosol] + pmet_MA-R00376 [extracellular] → DHA [cytosol]. (No1), encoded by Cd36.
- 4.6296e-05 prot_P12710 [cytosol] + pmet_MA-R00376 [extracellular] → DHA [cytosol]. (No2), encoded by Fabp1.
- 4.6296e-05 prot_Q9DAK4 [cytosol] + pmet_MA-R00376 [extracellular] → DHA [cytosol]. (No3), encoded by Fabp12.
- 4.6296e-05 prot_P55050 [cytosol] + pmet_MA-R00376 [extracellular] → DHA [cytosol]. (No4), encoded by Fabp2.
- 4.6296e-05 prot_P11404 [cytosol] + pmet_MA-R00376 [extracellular] → DHA [cytosol]. (No5), encoded by Fabp3.
- 4.6296e-05 prot_P04117 [cytosol] + pmet_MA-R00376 [extracellular] → DHA [cytosol]. (No6), encoded by Fabp4.
- 4.6296e-05 prot_Q05816 [cytosol] + pmet_MA-R00376 [extracellular] → DHA [cytosol]. (No7), encoded by Fabp5.
- 4.6296e-05 prot_P51162 [cytosol] + pmet_MA-R00376 [extracellular] → DHA [cytosol]. (No8), encoded by Fabp6.
- 4.6296e-05 prot_P51880 [cytosol] + pmet_MA-R00376 [extracellular] → DHA [cytosol]. (No9), encoded by Fabp7.
- 4.6296e-05 prot_O08716 [cytosol] + pmet_MA-R00376 [extracellular] → DHA [cytosol]. (No10), encoded by Fabp9.
- 4.6296e-05 prot_Q60714 [cytosol] + pmet_MA-R00376 [extracellular] → DHA [cytosol]. (No11), encoded by Slc27a1.
- 4.6296e-05 prot_O88561 [cytosol] + pmet_MA-R00376 [extracellular] → DHA [cytosol]. (No12), encoded by Slc27a3.
- 4.6296e-05 prot_Q91VE0 [cytosol] + pmet_MA-R00376 [extracellular] → DHA [cytosol]. (No13), encoded by Slc27a4.
- 4.6296e-05 prot_E9Q9W4 [cytosol] + pmet_MA-R00376 [extracellular] → DHA [cytosol]. (No14), encoded by Slc27a6.
- DHA + Na+ → pmet_MA-R08945 in the extracellular. (arm), encoded by Slc27a1 or Slc27a3 or Slc27a4 or Slc27a6.
- 4.6296e-05 prot_Q60714 [cytosol] + pmet_MA-R08945 [extracellular] → DHA [cytosol] + Na+ [cytosol]. (No1), encoded by Slc27a1.
- 4.6296e-05 prot_O88561 [cytosol] + pmet_MA-R08945 [extracellular] → DHA [cytosol] + Na+ [cytosol]. (No2), encoded by Slc27a3.
- 4.6296e-05 prot_Q91VE0 [cytosol] + pmet_MA-R08945 [extracellular] → DHA [cytosol] + Na+ [cytosol]. (No3), encoded by Slc27a4.
- 4.6296e-05 prot_E9Q9W4 [cytosol] + pmet_MA-R08945 [extracellular] → DHA [cytosol] + Na+ [cytosol]. (No4), encoded by Slc27a6.
- dihomo-gamma-linolenate [lysosome] → dihomo-gamma-linolenate [cytosol]. MA-R09770, no gene assigned.
- DPA [lysosome] → DPA [cytosol]. MA-R09771, no gene assigned.
- ATP [cytosol] + DPA [cytosol] + H2O [cytosol] + 5.2214e-06 prot_P41233 [cytosol] → ADP [cytosol] + DPA [extracellular] + H+ [cytosol] + Pi [cytosol]. (No1), encoded by Abca1.
- DPA → pmet_MA-R00364 in the extracellular. (arm), encoded by Cd36 or Fabp1 or Fabp12 or Fabp2 or Fabp3 or Fabp4 or Fabp5 or Fabp6 or Fabp7 or Fabp9 or Slc27a1 or Slc27a3 or Slc27a4 or Slc27a6.
- 4.6296e-05 prot_Q08857 [cytosol] + pmet_MA-R00364 [extracellular] → DPA [cytosol]. (No1), encoded by Cd36.
- 4.6296e-05 prot_P12710 [cytosol] + pmet_MA-R00364 [extracellular] → DPA [cytosol]. (No2), encoded by Fabp1.
- 4.6296e-05 prot_Q9DAK4 [cytosol] + pmet_MA-R00364 [extracellular] → DPA [cytosol]. (No3), encoded by Fabp12.
- 4.6296e-05 prot_P55050 [cytosol] + pmet_MA-R00364 [extracellular] → DPA [cytosol]. (No4), encoded by Fabp2.
- 4.6296e-05 prot_P11404 [cytosol] + pmet_MA-R00364 [extracellular] → DPA [cytosol]. (No5), encoded by Fabp3.
- 4.6296e-05 prot_P04117 [cytosol] + pmet_MA-R00364 [extracellular] → DPA [cytosol]. (No6), encoded by Fabp4.
- 4.6296e-05 prot_Q05816 [cytosol] + pmet_MA-R00364 [extracellular] → DPA [cytosol]. (No7), encoded by Fabp5.
- 4.6296e-05 prot_P51162 [cytosol] + pmet_MA-R00364 [extracellular] → DPA [cytosol]. (No8), encoded by Fabp6.
- 4.6296e-05 prot_P51880 [cytosol] + pmet_MA-R00364 [extracellular] → DPA [cytosol]. (No9), encoded by Fabp7.
- 4.6296e-05 prot_O08716 [cytosol] + pmet_MA-R00364 [extracellular] → DPA [cytosol]. (No10), encoded by Fabp9.
- 4.6296e-05 prot_Q60714 [cytosol] + pmet_MA-R00364 [extracellular] → DPA [cytosol]. (No11), encoded by Slc27a1.
- 4.6296e-05 prot_O88561 [cytosol] + pmet_MA-R00364 [extracellular] → DPA [cytosol]. (No12), encoded by Slc27a3.
- 4.6296e-05 prot_Q91VE0 [cytosol] + pmet_MA-R00364 [extracellular] → DPA [cytosol]. (No13), encoded by Slc27a4.
- 4.6296e-05 prot_E9Q9W4 [cytosol] + pmet_MA-R00364 [extracellular] → DPA [cytosol]. (No14), encoded by Slc27a6.
- eicosanoate [lysosome] → eicosanoate [cytosol]. MA-R09772, no gene assigned.
- ATP [cytosol] + eicosanoate [cytosol] + H2O [cytosol] + 5.2214e-06 prot_P41233 [cytosol] → ADP [cytosol] + eicosanoate [extracellular] + H+ [cytosol] + Pi [cytosol]. (No1), encoded by Abca1.
- ATP [cytosol] + CoA [cytosol] + eicosanoate [extracellular] → AMP [cytosol] + eicosanoyl-CoA [cytosol] + PPi [cytosol]. Uptake of Arachidate, no gene assigned.
- eicosanoyl-CoA [cytosol] → eicosanoyl-CoA [peroxisome]. Fatty Acid Intracellular Transport, no gene assigned.
- eicosanoyl-CoA [peroxisome] → eicosanoyl-CoA [cytosol]. Fatty Acid Intracellular Transport (reversible), no gene assigned.
- eicosanoate → pmet_MA-R00282 in the extracellular. (arm), encoded by Cd36 or Fabp1 or Fabp12 or Fabp2 or Fabp3 or Fabp4 or Fabp5 or Fabp6 or Fabp7 or Fabp9 or Slc27a1 or Slc27a3 or Slc27a4 or Slc27a6.
- 4.6296e-05 prot_Q08857 [cytosol] + pmet_MA-R00282 [extracellular] → eicosanoate [cytosol]. (No1), encoded by Cd36.
- 4.6296e-05 prot_P12710 [cytosol] + pmet_MA-R00282 [extracellular] → eicosanoate [cytosol]. (No2), encoded by Fabp1.